One subsystem of 1196163.3 (emmamglass/PATHGENN), a genome-scale metabolic model of Listeria monocytogenes serotype 1/2b str. 10-0810: 6 reactions and 9 genes.
The model file names no subsystems; reactions are grouped by the subsystem or pathway that their identifiers have in BiGG, VMH, KEGG or MetaCyc, so a group may be only a fragment of its pathway.
The model names genes by KEGG entries, such as mme:Marme_0104. These are probably homologs, not this organism's own genes.

1. 4-Carboxymuconolactone carboxy-lyase, EC 4.1.1.44
   4-Carboxymuconolactone + H+ → 3-oxoadipate-enol-lactone + CO2  (cytosol)
   Genes: mme:Marme_0104 or rsc:RCFBP_11121 or dti:Desti_1528 or bss:BSUW23_13035

2. 4-Carboxymethylbut-3-en-4-olide enol-lactonohydrolase, EC 3.1.1.24
   3-oxoadipate-enol-lactone + H2O ⇌ 3-Oxoadipate + H+  (cytosol)
   Genes: nsp:BMF81_04601 or palc:A0T30_08510

3. 2,3-Dihydroxybenzoate carboxy-lyase, EC 4.1.1.46
   2,3-Dihydroxybenzoate + H+ → Catechol + CO2  (cytosol)
   Genes: reh:H16_B0810

4. Catechol:oxygen 2,3-oxidoreductase(decyclizing), EC 1.13.11.2
   O2 + Catechol → 2-Hydroxymuconic semialdehyde + H+  (cytosol)
   Genes: lmoj:LM220_02680

5. 2,3-dihydroxybenzenesulfonate 2,3-dioxygenase, EC 1.13.11.2
   3-Sulfocatechol + H2O + O2 → 2 H+ + Sulfite + 2-Hydroxymuconate  (cytosol)
   Genes: lmoj:LM220_02680

6. 4-oxalocrotonate tautomerase, EC 5.3.2.-, 5.3.2.6
   2-Hydroxymuconate ⇌ 4-Oxalocrotonate  (cytosol)
   Genes: lmf:LMOf2365_2536

Subsystem: Benzoate degradation